# 2-Oxocarboxylic acid metabolism - Sitophilus oryzae (rice weevil)
KEGG pathway soy01210
Organism: Sitophilus oryzae (rice weevil) (Eukaryotes > Animals > Insects > Coleoptera)
Derived from the reference map by orthology, which does not show that the pathway is active here.
Class: Pathway map

## Citrate cycle, first carbon oxidation, oxaloacetate => 2-oxoglutarate (module M00010, complete in this genome)
Step 1: Oxaloacetate + Acetyl-CoA => Citrate. Citrate + CoA <=> Acetyl-CoA + H2O + Oxaloacetate (R00351, EC 2.3.3.1). Catalysed by citrate synthase: kdn (115876349).
Step 2: Citrate => Isocitrate. Citrate <=> cis-Aconitate + H2O (R01325, EC 4.2.1.3). Catalysed by aconitate hydratase: 115879127, 115885386. Then: Isocitrate <=> cis-Aconitate + H2O (R01900, EC 4.2.1.3). Catalysed by aconitate hydratase: 115879127, 115885386. Alternatively: Citrate <=> Isocitrate (R01324, EC 4.2.1.3). Catalysed by aconitate hydratase: 115879127, 115885386.
Step 3: Isocitrate => 2-Oxoglutarate. Isocitrate + NADP+ <=> Oxalosuccinate + NADPH + H+ (R01899, EC 1.1.1.42). Catalysed by isocitrate dehydrogenase: Idh (115875575), 115891589. Then: Oxalosuccinate <=> 2-Oxoglutarate + CO2 (R00268, EC 1.1.1.42). Catalysed by isocitrate dehydrogenase: Idh, 115891589. Alternatively: Isocitrate + NADP+ <=> 2-Oxoglutarate + CO2 + NADPH + H+ (R00267, EC 1.1.1.42). Catalysed by isocitrate dehydrogenase: Idh, 115891589. Alternatively: Isocitrate + NAD+ <=> 2-Oxoglutarate + CO2 + NADH + H+ (R00709, EC 1.1.1.41). Catalysed by isocitrate dehydrogenase (NAD+): Idh3b (115881893), Idh3a (115882329), 115887127, 115889504.

## Further reactions
* 3-Methyl-2-oxobutanoic acid <=> L-Valine. L-Valine + 2-Oxoglutarate <=> 3-Methyl-2-oxobutanoic acid + L-Glutamate (R01214, EC 2.6.1.42). Catalysed by branched-chain amino acid aminotransferase: Bcat (115891125).
* (S)-3-Methyl-2-oxopentanoic acid <=> L-Isoleucine. L-Isoleucine + 2-Oxoglutarate <=> (S)-3-Methyl-2-oxopentanoic acid + L-Glutamate (R02199, EC 2.6.1.42). Catalysed by branched-chain amino acid aminotransferase: Bcat.
* N-Acetylornithine => L-Ornithine. N-Acetylornithine + H2O <=> Acetate + L-Ornithine (R00669, EC 3.5.1.14). Catalysed by aminoacylase: 115874963.
* 2-Oxoglutarate <=> L-Glutamate. L-Alanine + 2-Oxoglutarate <=> Pyruvate + L-Glutamate (R00258, EC 2.6.1.2). Catalysed by alanine transaminase: 115890067.
* Links 2-Oxoglutarate + L-Phenylalanine and L-Glutamate + Phenylpyruvate. L-Phenylalanine + 2-Oxoglutarate <=> Phenylpyruvate + L-Glutamate (R00694, EC 2.6.1.1). Catalysed by aspartate aminotransferase, cytoplasmic: Got1 (115876474), 115890800; aspartate aminotransferase, mitochondrial: Got2 (115884112).
* Links 2-Oxoglutarate + L-Tyrosine and L-Glutamate + 3-(4-Hydroxyphenyl)pyruvate. L-Tyrosine + 2-Oxoglutarate <=> 3-(4-Hydroxyphenyl)pyruvate + L-Glutamate (R00734, EC 2.6.1.1). Catalysed by aspartate aminotransferase, cytoplasmic: Got1, 115890800; aspartate aminotransferase, mitochondrial: Got2.
* 2-Oxoglutarate => Succinyl-CoA. 2-Oxoglutarate + CoA + NAD+ <=> Succinyl-CoA + CO2 + NADH + H+ (R08549, EC 1.2.1.105). Catalysed by 2-oxoglutarate dehydrogenase E1 component: 115876360, 115876361, Nc73EF (115879536); dihydrolipoyl dehydrogenase: 115877763; 2-oxoglutarate dehydrogenase E2 component (dihydrolipoamide succinyltransferase): 115889327.
* 2-Oxoadipate => Glutaryl-CoA. 2-Oxoadipate + CoA + NAD+ <=> Glutaryl-CoA + CO2 + NADH + H+ (R01933, EC 1.2.1.-). Catalysed by dihydrolipoyl dehydrogenase: 115877763; 2-oxoglutarate dehydrogenase E2 component (dihydrolipoamide succinyltransferase): 115889327; 2-oxoadipate dehydrogenase E1 component: 115881186.
* 2-Oxoadipate <=> L-2-Aminoadipate. L-2-Aminoadipate + 2-Oxoglutarate <=> 2-Oxoadipate + L-Glutamate (R01939, EC 2.6.1.39). Catalysed by kynurenine/2-aminoadipate aminotransferase: 115890659.
* Pyruvate => Acetyl-CoA. Pyruvate + CoA + NAD+ <=> Acetyl-CoA + CO2 + NADH + H+ (R00209, EC 1.2.1.104). Catalysed by pyruvate dehydrogenase E1 component subunit alpha: 115875728, 115883724; pyruvate dehydrogenase E1 component subunit beta: 115874741, 115889617; dihydrolipoyl dehydrogenase: 115877763; pyruvate dehydrogenase E2 component (dihydrolipoyllysine-residue acetyltransferase): muc (115879491).
* 3-Methyl-2-oxobutanoic acid => 2-Methylpropanoyl-CoA. 3-Methyl-2-oxobutanoic acid + CoA + NAD+ <=> 2-Methylpropanoyl-CoA + CO2 + NADH + H+ (R01210, EC 1.2.1.25). Catalysed by 2-oxoisovalerate dehydrogenase E1 component subunit alpha: BckdhA (115878016); 2-oxoisovalerate dehydrogenase E1 component subunit beta: BckdhB (115875302), 115875594; dihydrolipoyl dehydrogenase: 115877763; 2-oxoisovalerate dehydrogenase E2 component (dihydrolipoyl transacylase): Dbct (115876714).
* 2-Oxobutanoate <=> (S)-2-Aminobutanoate. (S)-2-Aminobutanoate + 2-Oxoglutarate <=> 2-Oxobutanoate + L-Glutamate (R10991, EC 2.6.1.42). Catalysed by branched-chain amino acid aminotransferase: Bcat.
* 2-Oxobutanoate <=> (S)-2-Aminobutanoate. L-Alanine + 2-Oxobutanoate <=> Pyruvate + (S)-2-Aminobutanoate (R10992, EC 2.6.1.44). Catalysed by alanine-glyoxylate transaminase / (R)-3-amino-2-methylpropionate-pyruvate transaminase: 115887837.
* (S)-3-Methyl-2-oxopentanoic acid => (S)-2-Methylbutanoyl-CoA. (S)-3-Methyl-2-oxopentanoic acid + CoA + NAD+ <=> (S)-2-Methylbutanoyl-CoA + CO2 + NADH + H+ (R03171, EC 1.2.1.25). Catalysed by 2-oxoisovalerate dehydrogenase E1 component subunit alpha: BckdhA; 2-oxoisovalerate dehydrogenase E1 component subunit beta: BckdhB, 115875594; dihydrolipoyl dehydrogenase: 115877763; 2-oxoisovalerate dehydrogenase E2 component (dihydrolipoyl transacylase): Dbct.
* Oxaloacetate <=> L-Aspartate. L-Aspartate + 2-Oxoglutarate <=> Oxaloacetate + L-Glutamate (R00355, EC 2.6.1.1). Catalysed by aspartate aminotransferase, cytoplasmic: Got1, 115890800; aspartate aminotransferase, mitochondrial: Got2.
* 4-Methyl-2-oxopentanoate <=> L-Leucine. L-Leucine + 2-Oxoglutarate <=> 4-Methyl-2-oxopentanoate + L-Glutamate (R01090, EC 2.6.1.42). Catalysed by branched-chain amino acid aminotransferase: Bcat.
* 4-Methyl-2-oxopentanoate => 3-Methylbutanoyl-CoA. 4-Methyl-2-oxopentanoate + CoA + NAD+ <=> 3-Methylbutanoyl-CoA + CO2 + NADH + H+ (R01651, EC 1.2.1.25). Catalysed by 2-oxoisovalerate dehydrogenase E1 component subunit alpha: BckdhA; 2-oxoisovalerate dehydrogenase E1 component subunit beta: BckdhB, 115875594; dihydrolipoyl dehydrogenase: 115877763; 2-oxoisovalerate dehydrogenase E2 component (dihydrolipoyl transacylase): Dbct.
* L-Alanine <=> Pyruvate. L-Alanine + Glyoxylate <=> Pyruvate + Glycine (R00369, EC 2.6.1.44). Catalysed by alanine-glyoxylate transaminase / (R)-3-amino-2-methylpropionate-pyruvate transaminase: 115887837.
* Links 2-Oxo-5-methylthiopentanoic acid and Homomethionine. 2-Oxo-5-methylthiopentanoic acid + L-Amino acid <=> Homomethionine + 2-Oxo acid (R08622, EC 2.6.1.-). Catalysed by branched-chain amino acid aminotransferase: Bcat.
* Links 2-Oxo-6-methylthiohexanoic acid and Dihomomethionine. 2-Oxo-6-methylthiohexanoic acid + L-Amino acid <=> Dihomomethionine + 2-Oxo acid (R08626, EC 2.6.1.-). Catalysed by branched-chain amino acid aminotransferase: Bcat.

## Modules complete in this genome
* Lysine degradation, lysine => saccharopine => acetoacetyl-CoA (M00032)
* Citrate cycle, first carbon oxidation, oxaloacetate => 2-oxoglutarate (M00010)
* Citrate cycle, second carbon oxidation, 2-oxoglutarate => oxaloacetate (M00011)
* Pyruvate oxidation, pyruvate => acetyl-CoA (M00307)
